EMBL GEMs Glutamicibacter arilaitensis KLBMP 5180: Xylan Metabolism
Organism: Glutamicibacter arilaitensis KLBMP 5180
4 reactions and 1 gene.
The model file names no subsystems; reactions are grouped by the subsystem or pathway that their identifiers have in BiGG, VMH, KEGG or MetaCyc, so a group may be only a fragment of its pathway.

1. Alpha-glucuronidase, de-branching xylan
   H2O + Xylan (4 backbone units, 1 glcur side chain) <-> D-Glucuronate + Xylotetraose  (cytosol)

2. Exo-xylosidase
   3 H2O + Xylotetraose <-> 4 D-Xylose  (cytosol)
   Genes: WP_060700311.1

3. Exo-xylosidase
   2 H2O + Xylotriose <-> 3 D-Xylose  (cytosol)
   Genes: WP_060700311.1

4. Exo-xylosidase
   H2O + Xylobiose <-> 2 D-Xylose  (cytosol)
   Genes: WP_060700311.1